SRR9220692.asm1 (Gibbons-Lab/2021_microbiome_course_data): Glycerophospholipid metabolism
Organism: an organism or community that the file does not name
88 reactions and 8 genes.
The model file names no subsystems; reactions are grouped by the subsystem or pathway that their identifiers have in BiGG, VMH, KEGG or MetaCyc, so a group may be only a fragment of its pathway.

1. 2-acyl-glycerophospho-ethanolamine acyltransferase (n-C12:0) (2AGPEAT120)
   2-Acyl-sn-glycero-3-phosphoethanolamine (n-C12:0) + ATP + Dodecanoate (n-C12:0) -> AMP + Phosphatidylethanolamine (didodecanoyl, n-C12:0) + Diphosphate  (cytosol)
   Genes: k141_23_68

2. 2-acyl-glycerophospho-ethanolamine acyltransferase (n-C14:0) (2AGPEAT140)
   2-Acyl-sn-glycero-3-phosphoethanolamine (n-C14:0) + ATP + Tetradecanoate (n-C14:0) -> AMP + Phosphatidylethanolamine (ditetradecanoyl, n-C14:0) + Diphosphate  (cytosol)
   Genes: k141_23_68

3. 2-acyl-glycerophospho-ethanolamine acyltransferase (n-C16:0) (2AGPEAT160), EC 2.3.1.40
   2-Acyl-sn-glycero-3-phosphoethanolamine (n-C16:0) + ATP + Hexadecanoate (n-C16:0) -> AMP + Phosphatidylethanolamine (dihexadecanoyl, n-C16:0) + Diphosphate  (cytosol)
   Genes: k141_23_68

4. 2-acyl-glycerophospho-ethanolamine acyltransferase (n-C18:0) (2AGPEAT180), EC 2.3.1.40
   2-Acyl-sn-glycero-3-phosphoethanolamine (n-C18:0) + ATP + Octadecanoate (n-C18:0) -> AMP + Phosphatidylethanolamine (dioctadecanoyl, n-C18:0) + Diphosphate  (cytosol)
   Genes: k141_23_68

5. 2-acyl-glycerophospho-ethanolamine acyltransferase (n-C18:1) (2AGPEAT181)
   2-Acyl-sn-glycero-3-phosphoethanolamine (n-C18:1) + ATP + Octadecenoate (n-C18:1) -> AMP + Phosphatidylethanolamine (dioctadec-11-enoyl, n-C18:1) + Diphosphate  (cytosol)
   Genes: k141_23_68

6. 2-acyl-glycerophospho-glycerol acyltransferase (n-C12:0) (2AGPGAT120)
   2-Acyl-sn-glycero-3-phosphoglycerol (n-C12:0) + ATP + Dodecanoate (n-C12:0) -> AMP + Phosphatidylglycerol (didodecanoyl, n-C12:0) + Diphosphate  (cytosol)
   Genes: k141_23_68

7. 2-acyl-glycerophospho-glycerol acyltransferase (n-C14:0) (2AGPGAT140)
   2-Acyl-sn-glycero-3-phosphoglycerol (n-C14:0) + ATP + Tetradecanoate (n-C14:0) -> AMP + Phosphatidylglycerol (ditetradecanoyl, n-C14:0) + Diphosphate  (cytosol)
   Genes: k141_23_68

8. 2-acyl-glycerophospho-glycerol acyltransferase (n-C16:0) (2AGPGAT160)
   2-Acyl-sn-glycero-3-phosphoglycerol (n-C16:0) + ATP + Hexadecanoate (n-C16:0) -> AMP + Phosphatidylglycerol (dihexadecanoyl, n-C16:0) + Diphosphate  (cytosol)
   Genes: k141_23_68

9. Cardiolipin synthase (n-C16:0) (CLPNS160)
   2 Phosphatidylglycerol (dihexadecanoyl, n-C16:0) <-> Cardiolipin (tetrahexadecanoyl, n-C16:0) + Glycerol  (cytosol)

10. CLS
   CDP-1,2-dihexadecanoylglycerol + Phosphatidylglycerol (dihexadecanoyl, n-C16:0) <-> Cardiolipin (tetrahexadecanoyl, n-C16:0) + CMP + H+  (cytosol)

11. 2-acyl-glycerophospho-glycerol acyltransferase (n-C18:0) (2AGPGAT180)
   2-Acyl-sn-glycero-3-phosphoglycerol (n-C18:0) + ATP + Octadecanoate (n-C18:0) -> AMP + Phosphatidylglycerol (dioctadecanoyl, n-C18:0) + Diphosphate  (cytosol)
   Genes: k141_23_68

12. 2-acyl-glycerophospho-glycerol acyltransferase (n-C18:1) (2AGPGAT181)
   2-Acyl-sn-glycero-3-phosphoglycerol (n-C18:1) + ATP + Octadecenoate (n-C18:1) -> AMP + Phosphatidylglycerol (dioctadec-11-enoyl, n-C18:1) + Diphosphate  (cytosol)
   Genes: k141_23_68

13. Diacylglycerol kinase (n-C14:0) (DAGK140)
   1,2-Diacyl-sn-glycerol (ditetradecanoyl, n-C14:0) + ATP -> ADP + H+ + 1,2-ditetradecanoyl-sn-glycerol 3-phosphate  (cytosol)

14. CDP-diacylglycerol synthetase (n-C14:0) (DASYN140), EC 2.7.7.41
   CTP + H+ + 1,2-ditetradecanoyl-sn-glycerol 3-phosphate -> CDP-1,2-ditetradecanoylglycerol + Diphosphate  (cytosol)
   Genes: k141_18_117

15. Phosphatidylglycerol synthase (n-C14:0) (PGSA140)
   CDP-1,2-ditetradecanoylglycerol + Glycerol 3-phosphate -> CMP + H+ + Phosphatidylglycerophosphate (ditetradecanoyl, n-C14:0)  (cytosol)
   Genes: k141_13_61 or k141_18_106

16. Diacylglycerol kinase (n-C14:1) (DAGK141)
   1,2-Diacyl-sn-glycerol (ditetradec-7-enoyl, n-C14:1) + ATP -> ADP + H+ + 1,2-ditetradec-7-enoyl-sn-glycerol 3-phosphate  (cytosol)

17. CDP-diacylglycerol synthetase (n-C14:1) (DASYN141), EC 2.7.7.41
   CTP + H+ + 1,2-ditetradec-7-enoyl-sn-glycerol 3-phosphate -> CDP-1,2-ditetradec-7-enoylglycerol + Diphosphate  (cytosol)
   Genes: k141_18_117

18. Phosphatidylglycerol synthase (n-C14:1) (PGSA141)
   CDP-1,2-ditetradec-7-enoylglycerol + Glycerol 3-phosphate -> CMP + H+ + Phosphatidylglycerophosphate (ditetradec-7-enoyl, n-C14:1)  (cytosol)
   Genes: k141_13_61 or k141_18_106

19. Diacylglycerol kinase (n-C16:0) (DAGK160), EC 2.7.1.107
   1,2-Diacyl-sn-glycerol (dihexadecanoyl, n-C16:0) + ATP -> ADP + H+ + 1,2-dihexadecanoyl-sn-glycerol 3-phosphate  (cytosol)

20. CDP-diacylglycerol synthetase (n-C16:0) (DASYN160), EC 2.7.7.41
   CTP + H+ + 1,2-dihexadecanoyl-sn-glycerol 3-phosphate -> CDP-1,2-dihexadecanoylglycerol + Diphosphate  (cytosol)
   Genes: k141_18_117

21. CDP-Diacylglycerol pyrophostatase (n-C16:0) (CDAPPA160), EC 3.6.1.26
   CDP-1,2-dihexadecanoylglycerol + H2O -> CMP + 2 H+ + 1,2-dihexadecanoyl-sn-glycerol 3-phosphate  (cytosol)

22. Phosphatidylglycerol synthase (n-C16:0) (PGSA160), EC 2.7.8.5
   CDP-1,2-dihexadecanoylglycerol + Glycerol 3-phosphate -> CMP + H+ + Phosphatidylglycerophosphate (dihexadecanoyl, n-C16:0)  (cytosol)
   Genes: k141_13_61 or k141_18_106

23. Phosphatidylglycerol phosphate phosphatase (n-C16:0) (PGPP160), EC 3.1.3.27
   H2O + Phosphatidylglycerophosphate (dihexadecanoyl, n-C16:0) -> Phosphatidylglycerol (dihexadecanoyl, n-C16:0) + Phosphate  (cytosol)
   Genes: k141_9_22

24. Diacylglycerol kinase (n-C16:1) (DAGK161)
   1,2-Diacyl-sn-glycerol (dihexadec-9-enoyl, n-C16:1) + ATP -> ADP + H+ + 1,2-dihexadec-9-enoyl-sn-glycerol 3-phosphate  (cytosol)

25. CDP-diacylglycerol synthetase (n-C16:1) (DASYN161), EC 2.7.7.41
   CTP + H+ + 1,2-dihexadec-9-enoyl-sn-glycerol 3-phosphate -> CDP-1,2-dihexadec-9-enoylglycerol + Diphosphate  (cytosol)
   Genes: k141_18_117

26. Phosphatidylglycerol synthase (n-C16:1) (PGSA161), EC 2.7.8.5
   CDP-1,2-dihexadec-9-enoylglycerol + Glycerol 3-phosphate -> CMP + H+ + Phosphatidylglycerophosphate (dihexadec-9-enoyl, n-C16:1)  (cytosol)
   Genes: k141_13_61 or k141_18_106

27. Diacylglycerol kinase (n-C18:0) (DAGK180)
   1,2-Diacyl-sn-glycerol (dioctadecanoyl, n-C18:0) + ATP -> ADP + H+ + 1,2-dioctadecanoyl-sn-glycerol 3-phosphate  (cytosol)

28. CDP-diacylglycerol synthetase (n-C18:0) (DASYN180), EC 2.7.7.41
   CTP + H+ + 1,2-dioctadecanoyl-sn-glycerol 3-phosphate -> CDP-1,2-dioctadecanoylglycerol + Diphosphate  (cytosol)
   Genes: k141_18_117

29. Phosphatidylglycerol synthase (n-C18:0) (PGSA180), EC 2.7.8.5
   CDP-1,2-dioctadecanoylglycerol + Glycerol 3-phosphate -> CMP + H+ + Phosphatidylglycerophosphate (dioctadecanoyl, n-C18:0)  (cytosol)
   Genes: k141_13_61 or k141_18_106

30. Diacylglycerol kinase (n-C18:1) (DAGK181)
   1,2-Diacyl-sn-glycerol (dioctadec-11-enoyl, n-C18:1) + ATP -> ADP + H+ + 1,2-dioctadec-11-enoyl-sn-glycerol 3-phosphate  (cytosol)

31. CDP-diacylglycerol synthetase (n-C18:1) (DASYN181), EC 2.7.7.41
   CTP + H+ + 1,2-dioctadec-11-enoyl-sn-glycerol 3-phosphate -> CDP-1,2-dioctadec-11-enoylglycerol + Diphosphate  (cytosol)
   Genes: k141_18_117

32. Phosphatidylglycerol synthase (n-C18:1) (PGSA181), EC 2.7.8.5
   CDP-1,2-dioctadec-11-enoylglycerol + Glycerol 3-phosphate -> CMP + H+ + Phosphatidylglycerophosphate (dioctadec-11-enoyl, n-C18:1)  (cytosol)
   Genes: k141_13_61 or k141_18_106

33. Glycerol 3 phosphate dehydrogenase  NAD (G3PD1ir), EC 1.1.1.8, 1.1.1.94
   Dihydroxyacetone phosphate + H+ + Nicotinamide adenine dinucleotide - reduced <-> Glycerol 3-phosphate + Nicotinamide adenine dinucleotide  (cytosol)
   Genes: k141_17_121

34. Glycerol-3-phosphate acyltransferase (C12:0) (G3PAT120), EC 2.3.1.15
   Dodecanoyl-ACP (n-C12:0ACP) + Glycerol 3-phosphate -> 1-dodecanoyl-sn-glycerol 3-phosphate + Acyl carrier protein  (cytosol)

35. 1-tetradecanoyl-sn-glycerol 3-phosphate O-acyltransferase (n-C12:0) (AGPAT120), EC 2.3.1.51
   1-dodecanoyl-sn-glycerol 3-phosphate + Dodecanoyl-ACP (n-C12:0ACP) -> Acyl carrier protein + 1,2-didodecanoyl-sn-glycerol 3-phosphate  (cytosol)
   Genes: k141_13_51

36. CDP-diacylglycerol synthetase (n-C12:0) (DASYN120), EC 2.7.7.41
   CTP + H+ + 1,2-didodecanoyl-sn-glycerol 3-phosphate -> CDP-1,2-didodecanoylglycerol + Diphosphate  (cytosol)
   Genes: k141_18_117

37. Phosphatidylglycerol synthase (n-C12:0) (PGSA120), EC 2.7.8.5
   CDP-1,2-didodecanoylglycerol + Glycerol 3-phosphate -> CMP + H+ + Phosphatidylglycerophosphate (didodecanoyl, n-C12:0)  (cytosol)
   Genes: k141_13_61 or k141_18_106

38. Glycerol-3-phosphate acyltransferase (C14:1) (G3PAT141), EC 2.3.1.15
   Glycerol 3-phosphate + Cis-tetradec-7-enoyl-[acyl-carrier protein] (n-C14:1) -> 1-tetradec-7-enoyl-sn-glycerol 3-phosphate + Acyl carrier protein  (cytosol)

39. 1-tetradec-7-enoyl-sn-glycerol 3-phosphate O-acyltransferase (n-C14:1) (AGPAT141), EC 2.3.1.51
   1-tetradec-7-enoyl-sn-glycerol 3-phosphate + Cis-tetradec-7-enoyl-[acyl-carrier protein] (n-C14:1) -> Acyl carrier protein + 1,2-ditetradec-7-enoyl-sn-glycerol 3-phosphate  (cytosol)
   Genes: k141_13_51

40. Glycerol-3-phosphate acyltransferase (C16:1) (G3PAT161), EC 2.3.1.15
   Glycerol 3-phosphate + Cis-hexadec-9-enoyl-[acyl-carrier protein] (n-C16:1) -> 1-hexadec-9-enoyl-sn-glycerol 3-phosphate + Acyl carrier protein  (cytosol)

41. 1-hexadec-7-enoyl-sn-glycerol 3-phosphate O-acyltransferase (n-C16:1) (AGPAT161), EC 2.3.1.51
   1-hexadec-9-enoyl-sn-glycerol 3-phosphate + Cis-hexadec-9-enoyl-[acyl-carrier protein] (n-C16:1) -> Acyl carrier protein + 1,2-dihexadec-9-enoyl-sn-glycerol 3-phosphate  (cytosol)
   Genes: k141_13_51

42. Glycerophosphodiester phosphodiesterase (Glycerophosphocholine) (GPDDA1), EC 3.1.4.2, 3.1.4.46
   Sn-Glycero-3-phosphocholine + H2O -> Choline + Glycerol 3-phosphate + H+  (cytosol)
   Genes: k141_17_51

43. Glycerophosphodiester phosphodiesterase (Glycerophosphoethanolamine) (GPDDA2), EC 3.1.4.2, 3.1.4.46
   Sn-Glycero-3-phosphoethanolamine + H2O -> Ethanolamine + Glycerol 3-phosphate + H+  (cytosol)
   Genes: k141_17_51

44. Glycerophosphodiester phosphodiesterase (Glycerophosphoinositol) (GPDDA5), EC 3.1.4.44
   Sn-Glycero-3-phospho-1-inositol + H2O -> Glycerol 3-phosphate + H+ + Myo-Inositol  (cytosol)
   Genes: k141_17_51

45. Lysophospholipase L2 (2-acylglycerophosphoglycerol, n-C14:1) (LPLIPAL2G141)
   2-Acyl-sn-glycero-3-phosphoglycerol (n-C14:1) + H2O -> Glycerophosphoglycerol + H+ + Tetradecenoate (n-C14:1)  (cytosol)

46. Glycerophosphodiester phosphodiesterase (Glycerophosphoglycerol) (GPDDA4), EC 3.1.4.46
   Glycerophosphoglycerol + H2O -> Glycerol 3-phosphate + Glycerol + H+  (cytosol)
   Genes: k141_17_51

47. 2-acyl-glycerophospho-ethanolamine acyltransferase (n-C14:1) (2AGPEAT141)
   2-Acyl-sn-glycero-3-phosphoethanolamine (n-C14:1) + ATP + Tetradecenoate (n-C14:1) -> AMP + Phosphatidylethanolamine (ditetradec-7-enoyl, n-C14:1) + Diphosphate  (cytosol)
   Genes: k141_23_68

48. 2-acyl-glycerophospho-glycerol acyltransferase (n-C14:1) (2AGPGAT141)
   2-Acyl-sn-glycero-3-phosphoglycerol (n-C14:1) + ATP + Tetradecenoate (n-C14:1) -> AMP + Phosphatidylglycerol (ditetradec-7-enoyl, n-C14:1) + Diphosphate  (cytosol)
   Genes: k141_23_68

49. Lysophospholipase L2 (2-acylglycerophosphoglycerol, n-C16:1) (LPLIPAL2G161)
   2-Acyl-sn-glycero-3-phosphoglycerol (n-C16:1) + H2O -> Glycerophosphoglycerol + H+ + Hexadecenoate (n-C16:1)  (cytosol)

50. 2-acyl-glycerophospho-ethanolamine acyltransferase (n-C16:1) (2AGPEAT161)
   2-Acyl-sn-glycero-3-phosphoethanolamine (n-C16:1) + ATP + Hexadecenoate (n-C16:1) -> AMP + Phosphatidylethanolamine (dihexadec-9enoyl, n-C16:1) + Diphosphate  (cytosol)
   Genes: k141_23_68

51. 2-acyl-glycerophospho-glycerol acyltransferase (n-C16:1) (2AGPGAT161)
   2-Acyl-sn-glycero-3-phosphoglycerol (n-C16:1) + ATP + Hexadecenoate (n-C16:1) -> AMP + Phosphatidylglycerol (dihexadec-9-enoyl, n-C16:1) + Diphosphate  (cytosol)
   Genes: k141_23_68

52. Phosphatidate phosphatase (periplasmic, n-C14:1) (PAPA141pp)
   H2O + 1,2-ditetradec-7-enoyl-sn-glycerol 3-phosphate -> 1,2-Diacyl-sn-glycerol (ditetradec-7-enoyl, n-C14:1) + Phosphate  (periplasm)

53. Phosphatidate phosphatase (periplasmic, n-C16:0) (PAPA160pp), EC 3.1.3.4
   H2O + 1,2-dihexadecanoyl-sn-glycerol 3-phosphate -> 1,2-Diacyl-sn-glycerol (dihexadecanoyl, n-C16:0) + Phosphate  (periplasm)

54. Phosphatidate phosphatase (periplasmic, n-C16:1) (PAPA161pp)
   H2O + 1,2-dihexadec-9-enoyl-sn-glycerol 3-phosphate -> 1,2-Diacyl-sn-glycerol (dihexadec-9-enoyl, n-C16:1) + Phosphate  (periplasm)

55. Phosphatidylglycerol phosphate phosphatase (periplasm, n-C14:0) (PGPP120pp), EC 3.1.3.27
   H2O + Phosphatidylglycerophosphate (didodecanoyl, n-C12:0) -> Phosphatidylglycerol (didodecanoyl, n-C12:0) + Phosphate  (periplasm)

56. Phospholipase A1 (phosphatidylglycerol, n-C12:0) (periplasm) (PLIPA1G120pp)
   H2O + Phosphatidylglycerol (didodecanoyl, n-C12:0) -> 2-Acyl-sn-glycero-3-phosphoglycerol (n-C12:0) + Dodecanoate (n-C12:0) + H+  (periplasm)

57. Phospholipase A2 (phosphatidylglycerol, n-C12:0) (periplasm) (PLIPA2G120pp)
   H2O + Phosphatidylglycerol (didodecanoyl, n-C12:0) -> 1-Acyl-sn-glycero-3-phosphoglycerol (n-C12:0) + Dodecanoate (n-C12:0) + H+  (periplasm)

58. Lysophospholipase L1 (2-acylglycerophosphoglycerol, n-C12:0) (periplasm) (LPLIPAL1G120pp)
   1-Acyl-sn-glycero-3-phosphoglycerol (n-C12:0) + H2O -> Dodecanoate (n-C12:0) + Glycerophosphoglycerol + H+  (periplasm)

59. Phosphatidylglycerol phosphate phosphatase (periplasm, n-C14:0) (PGPP140pp)
   H2O + Phosphatidylglycerophosphate (ditetradecanoyl, n-C14:0) -> Phosphatidylglycerol (ditetradecanoyl, n-C14:0) + Phosphate  (periplasm)

60. Cardiolipin synthase (periplasmic, n-C14:0) (CLPNS140pp)
   2 Phosphatidylglycerol (ditetradecanoyl, n-C14:0) <-> Cardiolipin (tetratetradecanoyl, n-C14:0) + Glycerol  (periplasm)

61. Cardiolipin hydrolase (periplasm, n-C14:0) (CLPNH140pp)
   Cardiolipin (tetratetradecanoyl, n-C14:0) + H2O -> H+ + 1,2-ditetradecanoyl-sn-glycerol 3-phosphate + Phosphatidylglycerol (ditetradecanoyl, n-C14:0)  (periplasm)

62. Phosphatidate phosphatase (periplasmic, n-C14:0) (PAPA140pp)
   H2O + 1,2-ditetradecanoyl-sn-glycerol 3-phosphate -> 1,2-Diacyl-sn-glycerol (ditetradecanoyl, n-C14:0) + Phosphate  (periplasm)

63. Phospholipase A1 (phosphatidylglycerol, n-C14:0) (periplasm) (PLIPA1G140pp)
   H2O + Phosphatidylglycerol (ditetradecanoyl, n-C14:0) -> 2-Acyl-sn-glycero-3-phosphoglycerol (n-C14:0) + H+ + Tetradecanoate (n-C14:0)  (periplasm)

64. Cardiolipin synthase (periplasmic, n-C18:0) (CLPNS180pp)
   2 Phosphatidylglycerol (dioctadecanoyl, n-C18:0) <-> Cardiolipin (tetraoctadecanoyl, n-C18:0) + Glycerol  (periplasm)

65. Cardiolipin hydrolase (periplasm, n-C18:0) (CLPNH180pp)
   Cardiolipin (tetraoctadecanoyl, n-C18:0) + H2O -> H+ + 1,2-dioctadecanoyl-sn-glycerol 3-phosphate + Phosphatidylglycerol (dioctadecanoyl, n-C18:0)  (periplasm)

66. Phosphatidate phosphatase (periplasmic, n-C18:0) (PAPA180pp)
   H2O + 1,2-dioctadecanoyl-sn-glycerol 3-phosphate -> 1,2-Diacyl-sn-glycerol (dioctadecanoyl, n-C18:0) + Phosphate  (periplasm)

67. Phospholipase A1 (phosphatidylglycerol, n-C18:0) (periplasm) (PLIPA1G180pp)
   H2O + Phosphatidylglycerol (dioctadecanoyl, n-C18:0) -> 2-Acyl-sn-glycero-3-phosphoglycerol (n-C18:0) + H+ + Octadecanoate (n-C18:0)  (periplasm)

68. Cardiolipin synthase (periplasmic, n-C18:1) (CLPNS181pp)
   2 Phosphatidylglycerol (dioctadec-11-enoyl, n-C18:1) <-> Cardiolipin (tetraoctadec-11-enoyl, n-C18:1) + Glycerol  (periplasm)

69. Cardiolipin hydrolase (periplasm, n-C18:1) (CLPNH181pp)
   Cardiolipin (tetraoctadec-11-enoyl, n-C18:1) + H2O -> H+ + 1,2-dioctadec-11-enoyl-sn-glycerol 3-phosphate + Phosphatidylglycerol (dioctadec-11-enoyl, n-C18:1)  (periplasm)

70. Phosphatidate phosphatase (periplasmic, n-C18:1) (PAPA181pp)
   H2O + 1,2-dioctadec-11-enoyl-sn-glycerol 3-phosphate -> 1,2-Diacyl-sn-glycerol (dioctadec-11-enoyl, n-C18:1) + Phosphate  (periplasm)

71. Phospholipase A1 (phosphatidylglycerol, n-C18:1) (periplasm) (PLIPA1G181pp)
   H2O + Phosphatidylglycerol (dioctadec-11-enoyl, n-C18:1) -> 2-Acyl-sn-glycero-3-phosphoglycerol (n-C18:1) + H+ + Octadecenoate (n-C18:1)  (periplasm)

72. Phosphatidylglycerol phosphate phosphatase (periplasm, n-C14:1) (PGPP141pp)
   H2O + Phosphatidylglycerophosphate (ditetradec-7-enoyl, n-C14:1) -> Phosphatidylglycerol (ditetradec-7-enoyl, n-C14:1) + Phosphate  (periplasm)

73. Phospholipase A1 (phosphatidylglycerol, n-C14:1) (periplasm) (PLIPA1G141pp)
   H2O + Phosphatidylglycerol (ditetradec-7-enoyl, n-C14:1) -> 2-Acyl-sn-glycero-3-phosphoglycerol (n-C14:1) + H+ + Tetradecenoate (n-C14:1)  (periplasm)

74. Phosphatidylglycerol phosphate phosphatase (periplasm, n-C16:0) (PGPP160pp), EC 3.1.3.27
   H2O + Phosphatidylglycerophosphate (dihexadecanoyl, n-C16:0) -> Phosphatidylglycerol (dihexadecanoyl, n-C16:0) + Phosphate  (periplasm)

75. Phospholipase A1 (phosphatidylglycerol, n-C16:0) (periplasm) (PLIPA1G160pp)
   H2O + Phosphatidylglycerol (dihexadecanoyl, n-C16:0) -> 2-Acyl-sn-glycero-3-phosphoglycerol (n-C16:0) + H+ + Hexadecanoate (n-C16:0)  (periplasm)

76. Phosphatidylglycerol phosphate phosphatase (periplasm, n-C16:1) (PGPP161pp), EC 3.1.3.27
   H2O + Phosphatidylglycerophosphate (dihexadec-9-enoyl, n-C16:1) -> Phosphatidylglycerol (dihexadec-9-enoyl, n-C16:1) + Phosphate  (periplasm)

77. Phospholipase A1 (phosphatidylglycerol, n-C16:1) (periplasm) (PLIPA1G161pp)
   H2O + Phosphatidylglycerol (dihexadec-9-enoyl, n-C16:1) -> 2-Acyl-sn-glycero-3-phosphoglycerol (n-C16:1) + H+ + Hexadecenoate (n-C16:1)  (periplasm)

78. Phosphatidylglycerol phosphate phosphatase (periplasm, n-C18:0) (PGPP180pp), EC 3.1.3.27
   H2O + Phosphatidylglycerophosphate (dioctadecanoyl, n-C18:0) -> Phosphatidylglycerol (dioctadecanoyl, n-C18:0) + Phosphate  (periplasm)

79. Phosphatidylglycerol phosphate phosphatase (periplasm, n-C18:1) (PGPP181pp), EC 3.1.3.27
   H2O + Phosphatidylglycerophosphate (dioctadec-11-enoyl, n-C18:1) -> Phosphatidylglycerol (dioctadec-11-enoyl, n-C18:1) + Phosphate  (periplasm)

80. Phospholipase A1 (phosphatidylethanolamine, n-C12:0) (periplasm) (PLIPA1E120pp)
   H2O + Phosphatidylethanolamine (didodecanoyl, n-C12:0) -> 2-Acyl-sn-glycero-3-phosphoethanolamine (n-C12:0) + Dodecanoate (n-C12:0) + H+  (periplasm)

81. Phospholipase A1 (phosphatidylethanolamine, n-C14:0) (periplasm) (PLIPA1E140pp)
   H2O + Phosphatidylethanolamine (ditetradecanoyl, n-C14:0) -> 2-Acyl-sn-glycero-3-phosphoethanolamine (n-C14:0) + H+ + Tetradecanoate (n-C14:0)  (periplasm)

82. Phospholipase A1 (phosphatidylethanolamine, n-C14:1) (periplasm) (PLIPA1E141pp)
   H2O + Phosphatidylethanolamine (ditetradec-7-enoyl, n-C14:1) -> 2-Acyl-sn-glycero-3-phosphoethanolamine (n-C14:1) + H+ + Tetradecenoate (n-C14:1)  (periplasm)

83. Phospholipase A1 (phosphatidylethanolamine, n-C16:0) (periplasm) (PLIPA1E160pp), EC 3.1.1.32
   H2O + Phosphatidylethanolamine (dihexadecanoyl, n-C16:0) -> 2-Acyl-sn-glycero-3-phosphoethanolamine (n-C16:0) + H+ + Hexadecanoate (n-C16:0)  (periplasm)

84. Phospholipase A1 (phosphatidylethanolamine, n-C16:1) (periplasm) (PLIPA1E161pp)
   H2O + Phosphatidylethanolamine (dihexadec-9enoyl, n-C16:1) -> 2-Acyl-sn-glycero-3-phosphoethanolamine (n-C16:1) + H+ + Hexadecenoate (n-C16:1)  (periplasm)

85. Phospholipase A1 (phosphatidylethanolamine, n-C18:0) (periplasm) (PLIPA1E180pp), EC 3.1.1.32
   H2O + Phosphatidylethanolamine (dioctadecanoyl, n-C18:0) -> 2-Acyl-sn-glycero-3-phosphoethanolamine (n-C18:0) + H+ + Octadecanoate (n-C18:0)  (periplasm)

86. Phospholipase A1 (phosphatidylethanolamine, n-C18:1) (periplasm) (PLIPA1E181pp)
   H2O + Phosphatidylethanolamine (dioctadec-11-enoyl, n-C18:1) -> 2-Acyl-sn-glycero-3-phosphoethanolamine (n-C18:1) + H+ + Octadecenoate (n-C18:1)  (periplasm)

87. Phospholipase A2 (phosphatidate, n-C12:0) (periplasm) (PLIPA2A120pp), EC 3.1.1.4
   H2O + 1,2-didodecanoyl-sn-glycerol 3-phosphate -> 1-dodecanoyl-sn-glycerol 3-phosphate + Dodecanoate (n-C12:0) + H+  (periplasm)

88. Lysophospholipase L1 (2-acylglycerophosphotidate, n-C12:0) (periplasm) (LPLIPAL1A120pp), EC 3.1.1.5
   1-dodecanoyl-sn-glycerol 3-phosphate + H2O -> Dodecanoate (n-C12:0) + Glycerol 3-phosphate + H+  (periplasm)

Genes: k141_23_68, k141_13_51, k141_18_117, k141_17_121, k141_17_51, k141_9_22, k141_13_61, k141_18_106